Fatty acid synthesis in Salmonella enterica subsp enterica serovar Newport str CVM 19443
Subsystem of AGORA2 Salmonella enterica subsp enterica serovar Newport str CVM 19443, a genome-scale metabolic model of Salmonella enterica subsp enterica serovar Newport str CVM 19443, version 2.01. It holds 131 reactions and 11 genes.

reaction | equation | compartment | EC | gene rule | PMID
3OAS2M3: 2-methylpropionyl-ACPmalonyl-[acyl-carrier-protein] C-acyltransferase (decarboxylating) | 2-methylpropionyl-ACP,isobutyryl-ACP + proton + Malonyl-[acyl-carrier protein] -> 4-methyl-3-oxo-pentanoyl-ACP + acyl carrier protein + Carbon dioxide | cytosol | 2.3.1.41 | SEEN443_RS36860 and SEEN443_RS36880 | -
3OAR4M5: 4-methyl-3-oxo-pentanoyl-ACPNADP+ oxidoreductase | 4-methyl-3-oxo-pentanoyl-ACP + proton + Nicotinamide adenine dinucleotide phosphate - reduced <-> 4-methyl-3-hydroxy-pentanoyl-ACP + Nicotinamide adenine dinucleotide phosphate | cytosol | 1.1.1.100 | SEEN443_RS36870 | -
3OAS3M4: 3-methylbutanoyl-ACPmalonyl-[acyl-carrier-protein] C-acyltransferase (decarboxylating) | 3-methylbutanoyl-ACP,isovaleryl-ACP + proton + Malonyl-[acyl-carrier protein] -> 5-methyl-3-oxo-hexanoyl-ACP + acyl carrier protein + Carbon dioxide | cytosol | 2.3.1.41 | SEEN443_RS36880 and SEEN443_RS36860 | -
3OAR5M6: 5-methyl-3-oxo-hexanoyl-ACPNADP+ oxidoreductase | 5-methyl-3-oxo-hexanoyl-ACP + proton + Nicotinamide adenine dinucleotide phosphate - reduced <-> 5-methyl-3-hydroxy-hexanoyl-ACP + Nicotinamide adenine dinucleotide phosphate | cytosol | 1.1.1.100 | SEEN443_RS36870 | -
3HAD5M6: 5-methyl-3-hydroxy-hexanoyl-ACP hydro-lyase | 5-methyl-3-hydroxy-hexanoyl-ACP -> 5-methyl-trans-hex-2-enoyl-ACP + Water | cytosol | 4.2.1.59 | - | -
EAR5M6x: 5-methyl-trans-hex-2-enoyl-ACPNAD+ oxidoreductase (A-specific) | 5-methyl-trans-hex-2-enoyl-ACP + proton + Nicotinamide adenine dinucleotide - reduced -> 5-methyl-hexanoyl-ACP + Nicotinamide adenine dinucleotide | cytosol | 1.3.1.9 | SEEN443_RS35445 | -
3OAS5M6: 5-methyl-hexanoyl-ACPmalonyl-[acyl-carrier-protein] C-acyltransferase (decarboxylating) | 5-methyl-hexanoyl-ACP + proton + Malonyl-[acyl-carrier protein] -> 7-methyl-3-oxo-octanoyl-ACP + acyl carrier protein + Carbon dioxide | cytosol | 2.3.1.41 | SEEN443_RS36860 and SEEN443_RS36880 | -
3OAR7M8: 7-methyl-3-oxo-octanoyl-ACPNADP+ oxidoreductase | 7-methyl-3-oxo-octanoyl-ACP + proton + Nicotinamide adenine dinucleotide phosphate - reduced <-> 7-methyl-3-hydroxy-octanoyl-ACP + Nicotinamide adenine dinucleotide phosphate | cytosol | 1.1.1.100 | SEEN443_RS36870 | -
3HAD7M8: 7-methyl-3-hydroxy-octanoyl-ACP hydro-lyase | 7-methyl-3-hydroxy-octanoyl-ACP -> 7-methyl-trans-oct-2-enoyl-ACP + Water | cytosol | 4.2.1.59 | - | -
EAR7M8x: 7-methyl-trans-oct-2-enoyl-ACPNAD+ oxidoreductase (A-specific) | 7-methyl-trans-oct-2-enoyl-ACP + proton + Nicotinamide adenine dinucleotide - reduced -> 7-methyl-octanoyl-ACP + Nicotinamide adenine dinucleotide | cytosol | 1.3.1.9 | SEEN443_RS35445 | -
3OAS7M8: 7-methyl-octanoyl-ACPmalonyl-[acyl-carrier-protein] C-acyltransferase (decarboxylating) | 7-methyl-octanoyl-ACP + proton + Malonyl-[acyl-carrier protein] -> 9-methyl-3-oxo-decanoyl-ACP + acyl carrier protein + Carbon dioxide | cytosol | 2.3.1.41 | SEEN443_RS36880 and SEEN443_RS36860 | -
3OAR9M10: 9-methyl-3-oxo-decanoyl-ACPNADP+ oxidoreductase | 9-methyl-3-oxo-decanoyl-ACP + proton + Nicotinamide adenine dinucleotide phosphate - reduced <-> 9-methyl-3-hydroxy-decanoyl-ACP + Nicotinamide adenine dinucleotide phosphate | cytosol | 1.1.1.100 | SEEN443_RS36870 | -
3HAD9M10: 9-methyl-3-hydroxy-decanoyl-ACP hydro-lyase | 9-methyl-3-hydroxy-decanoyl-ACP -> 9-methyl-trans-dec-2-enoyl-ACP + Water | cytosol | 4.2.1.59 | - | -
EAR9M10x: 9-methyl-trans-dec-2-enoyl-ACPNAD+ oxidoreductase (A-specific) | 9-methyl-trans-dec-2-enoyl-ACP + proton + Nicotinamide adenine dinucleotide - reduced -> 9-methyl-decanoyl-ACP + Nicotinamide adenine dinucleotide | cytosol | 1.3.1.9 | SEEN443_RS35445 | -
3OAS9M10: 9-methyl-decanoyl-ACPmalonyl-[acyl-carrier-protein] C-acyltransferase (decarboxylating) | 9-methyl-decanoyl-ACP + proton + Malonyl-[acyl-carrier protein] -> 11-methyl-3-oxo-dodecanoyl-ACP + acyl carrier protein + Carbon dioxide | cytosol | 2.3.1.41 | SEEN443_RS36860 and SEEN443_RS36880 | -
3OAR11M12: 11-methyl-3-oxo-dodecanoyl-ACPNADP+ oxidoreductase | 11-methyl-3-oxo-dodecanoyl-ACP + proton + Nicotinamide adenine dinucleotide phosphate - reduced <-> 11-methyl-3-hydroxy-dodecanoyl-ACP + Nicotinamide adenine dinucleotide phosphate | cytosol | 1.1.1.100 | SEEN443_RS36870 | -
3HAD11M12: 11-methyl-3-hydroxy-dodecanoyl-ACP hydro-lyase | 11-methyl-3-hydroxy-dodecanoyl-ACP -> 11-methyl-trans-dodec-2-enoyl-ACP + Water | cytosol | 4.2.1.59 | - | -
EAR11M12x: 11-methyl-trans-dodec-2-enoyl-ACPNAD+ oxidoreductase (A-specific) | 11-methyl-trans-dodec-2-enoyl-ACP + proton + Nicotinamide adenine dinucleotide - reduced -> 11-methyl-dodecanoyl-ACP + Nicotinamide adenine dinucleotide | cytosol | 1.3.1.9 | SEEN443_RS35445 | -
3OAS11M12: 11-methyl-dodecanoyl-ACPmalonyl-[acyl-carrier-protein] C-acyltransferase (decarboxylating) | 11-methyl-dodecanoyl-ACP + proton + Malonyl-[acyl-carrier protein] -> 13-methyl-3-oxo-tetra-decanoyl-ACP + acyl carrier protein + Carbon dioxide | cytosol | 2.3.1.41 | SEEN443_RS36860 and SEEN443_RS36880 | -
3OAR13M14: 13-methyl-3-oxo-tetra-decanoyl-ACPNADP+ oxidoreductase | 13-methyl-3-oxo-tetra-decanoyl-ACP + proton + Nicotinamide adenine dinucleotide phosphate - reduced <-> 13-methyl-3-hydroxy-tetra-decanoyl-ACP + Nicotinamide adenine dinucleotide phosphate | cytosol | 1.1.1.100 | SEEN443_RS36870 | -
3HAD13M14: 13-methyl-3-hydroxy-tetra-decanoyl-ACP hydro-lyase | 13-methyl-3-hydroxy-tetra-decanoyl-ACP -> 13-methyl-trans-tetra-dec-2-enoyl-ACP + Water | cytosol | 4.2.1.59 | - | -
EAR13M14x: 13-methyl-trans-tetra-dec-2-enoyl-ACPNAD+ oxidoreductase (A-specific) | 13-methyl-trans-tetra-dec-2-enoyl-ACP + proton + Nicotinamide adenine dinucleotide - reduced -> 13-methyl-tetra-decanoyl-ACP + Nicotinamide adenine dinucleotide | cytosol | 1.3.1.9 | SEEN443_RS35445 | -
3OAS13M14: 13-methyl-tetra-decanoyl-ACPmalonyl-[acyl-carrier-protein] C-acyltransferase (decarboxylating) | 13-methyl-tetra-decanoyl-ACP + proton + Malonyl-[acyl-carrier protein] -> 15-methyl-3-oxo-hexa-decanoyl-ACP + acyl carrier protein + Carbon dioxide | cytosol | 2.3.1.41 | SEEN443_RS36860 and SEEN443_RS36880 | -
3OAR15M16: 15-methyl-3-oxo-hexa-decanoyl-ACPNADP+ oxidoreductase | 15-methyl-3-oxo-hexa-decanoyl-ACP + proton + Nicotinamide adenine dinucleotide phosphate - reduced <-> 15-methyl-3-hydroxy-hexa-decanoyl-ACP + Nicotinamide adenine dinucleotide phosphate | cytosol | 1.1.1.100 | SEEN443_RS36870 | -
3HAD15M16: 15-methyl-3-hydroxy-hexa-decanoyl-ACP hydro-lyase | 15-methyl-3-hydroxy-hexa-decanoyl-ACP -> 15-methyl-trans-hexa-dec-2-enoyl-ACP + Water | cytosol | 4.2.1.59 | - | -
EAR15M16x: 15-methyl-trans-hexa-dec-2-enoyl-ACPNAD+ oxidoreductase (A-specific) | 15-methyl-trans-hexa-dec-2-enoyl-ACP + proton + Nicotinamide adenine dinucleotide - reduced -> 15-methyl-hexa-decanoyl-ACP + Nicotinamide adenine dinucleotide | cytosol | 1.3.1.9 | SEEN443_RS35445 | -
3OAS4M3O6: 4-methyl-3-oxo-hexanoyl-ACPmalonyl-[acyl-carrier-protein] C-acyltransferase (decarboxylating) | 2-methylbutanoyl-ACP,2-methylbutyryl-ACP + proton + Malonyl-[acyl-carrier protein] -> 4-methyl-3-oxo-hexanoyl-ACP + acyl carrier protein + Carbon dioxide | cytosol | 2.3.1.41 | SEEN443_RS36880 and SEEN443_RS36860 | -
3OAR4M6: 4-methyl-3-oxo-hexanoyl-ACPNADP+ oxidoreductase | 4-methyl-3-oxo-hexanoyl-ACP + proton + Nicotinamide adenine dinucleotide phosphate - reduced <-> 4-methyl-3-hydroxy-hexanoyl-ACP + Nicotinamide adenine dinucleotide phosphate | cytosol | 1.1.1.100 | SEEN443_RS36870 | -
3HAD4M6: 4-methyl-3-hydroxy-hexanoyl-ACP hydro-lyase | 4-methyl-3-hydroxy-hexanoyl-ACP -> 4-methyl-trans-hex-2-enoyl-ACP + Water | cytosol | 4.2.1.59 | - | -
EAR4M6x: 4-methyl-trans-hex-2-enoyl-ACPNAD+ oxidoreductase (A-specific) | 4-methyl-trans-hex-2-enoyl-ACP + proton + Nicotinamide adenine dinucleotide - reduced -> 4-methyl-hexanoyl-ACP + Nicotinamide adenine dinucleotide | cytosol | 1.3.1.9 | SEEN443_RS35445 | -
3OAS4M6: 4-methyl-hexanoyl-ACPmalonyl-[acyl-carrier-protein] C-acyltransferase (decarboxylating) | 4-methyl-hexanoyl-ACP + proton + Malonyl-[acyl-carrier protein] -> 6-methyl-3-oxo-octanoyl-ACP + acyl carrier protein + Carbon dioxide | cytosol | 2.3.1.41 | SEEN443_RS36880 and SEEN443_RS36860 | -
3OAR6M8: 6-methyl-3-oxo-octanoyl-ACPNADP+ oxidoreductase | 6-methyl-3-oxo-octanoyl-ACP + proton + Nicotinamide adenine dinucleotide phosphate - reduced <-> 6-methyl-3-hydroxy-octanoyl-ACP + Nicotinamide adenine dinucleotide phosphate | cytosol | 1.1.1.100 | SEEN443_RS36870 | -
3HAD6M8: 6-methyl-3-hydroxy-octanoyl-ACP hydro-lyase | 6-methyl-3-hydroxy-octanoyl-ACP -> 6-methyl-trans-oct-2-enoyl-ACP + Water | cytosol | 4.2.1.59 | - | -
EAR6M8x: 6-methyl-trans-oct-2-enoyl-ACPNAD+ oxidoreductase (A-specific) | 6-methyl-trans-oct-2-enoyl-ACP + proton + Nicotinamide adenine dinucleotide - reduced -> 6-methyl-octanoyl-ACP + Nicotinamide adenine dinucleotide | cytosol | 1.3.1.9 | SEEN443_RS35445 | -
3OAS6M8: 6-methyl-octanoyl-ACPmalonyl-[acyl-carrier-protein] C-acyltransferase (decarboxylating) | 6-methyl-octanoyl-ACP + proton + Malonyl-[acyl-carrier protein] -> 8-methyl-3-oxo-decanoyl-ACP + acyl carrier protein + Carbon dioxide | cytosol | 2.3.1.41 | SEEN443_RS36880 and SEEN443_RS36860 | -
3OAR8M10: 8-methyl-3-oxo-decanoyl-ACPNADP+ oxidoreductase | 8-methyl-3-oxo-decanoyl-ACP + proton + Nicotinamide adenine dinucleotide phosphate - reduced <-> 8-methyl-3-hydroxy-decanoyl-ACP + Nicotinamide adenine dinucleotide phosphate | cytosol | 1.1.1.100 | SEEN443_RS36870 | -
3HAD8M10: 8-methyl-3-hydroxy-decanoyl-ACP hydro-lyase | 8-methyl-3-hydroxy-decanoyl-ACP -> 8-methyl-trans-dec-2-enoyl-ACP + Water | cytosol | 4.2.1.59 | - | -
EAR8M10x: 8-methyl-trans-dec-2-enoyl-ACPNAD+ oxidoreductase (A-specific) | 8-methyl-trans-dec-2-enoyl-ACP + proton + Nicotinamide adenine dinucleotide - reduced -> 8-methyl-decanoyl-ACP + Nicotinamide adenine dinucleotide | cytosol | 1.3.1.9 | SEEN443_RS35445 | -
3OAS8M10: 8-methyl-decanoyl-ACPmalonyl-[acyl-carrier-protein] C-acyltransferase (decarboxylating) | 8-methyl-decanoyl-ACP + proton + Malonyl-[acyl-carrier protein] -> 10-methyl-3-oxo-dodecanoyl-ACP + acyl carrier protein + Carbon dioxide | cytosol | 2.3.1.41 | SEEN443_RS36860 and SEEN443_RS36880 | -
3OAR10M12: 10-methyl-3-oxo-dodecanoyl-ACPNADP+ oxidoreductase | 10-methyl-3-oxo-dodecanoyl-ACP + proton + Nicotinamide adenine dinucleotide phosphate - reduced <-> 10-methyl-3-hydroxy-dodecanoyl-ACP + Nicotinamide adenine dinucleotide phosphate | cytosol | 1.1.1.100 | SEEN443_RS36870 | -
3HAD10M12: 10-methyl-3-hydroxy-dodecanoyl-ACP hydro-lyase | 10-methyl-3-hydroxy-dodecanoyl-ACP -> 10-methyl-trans-dodec-2-enoyl-ACP + Water | cytosol | 4.2.1.59 | - | -
EAR10M12x: 10-methyl-trans-dodec-2-enoyl-ACPNAD+ oxidoreductase (A-specific) | 10-methyl-trans-dodec-2-enoyl-ACP + proton + Nicotinamide adenine dinucleotide - reduced -> 10-methyl-dodecanoyl-ACP + Nicotinamide adenine dinucleotide | cytosol | 1.3.1.9 | SEEN443_RS35445 | -
3OAS10M12: 10-methyl-dodecanoyl-ACPmalonyl-[acyl-carrier-protein] C-acyltransferase (decarboxylating) | 10-methyl-dodecanoyl-ACP + proton + Malonyl-[acyl-carrier protein] -> 12-methyl-3-oxo-tetra-decanoyl-ACP + acyl carrier protein + Carbon dioxide | cytosol | 2.3.1.41 | SEEN443_RS36880 and SEEN443_RS36860 | -
3OAR12M14: 12-methyl-3-oxo-tetra-decanoyl-ACPNADP+ oxidoreductase | 12-methyl-3-oxo-tetra-decanoyl-ACP + proton + Nicotinamide adenine dinucleotide phosphate - reduced <-> 12-methyl-3-hydroxy-tetra-decanoyl-ACP + Nicotinamide adenine dinucleotide phosphate | cytosol | 1.1.1.100 | SEEN443_RS36870 | -
3HAD12M14: 12-methyl-3-hydroxy-tetra-decanoyl-ACP hydro-lyase | 12-methyl-3-hydroxy-tetra-decanoyl-ACP -> 12-methyl-trans-tetra-dec-2-enoyl-ACP + Water | cytosol | 4.2.1.59 | - | -
EAR12M14x: 12-methyl-trans-tetra-dec-2-enoyl-ACPNAD+ oxidoreductase (A-specific) | 12-methyl-trans-tetra-dec-2-enoyl-ACP + proton + Nicotinamide adenine dinucleotide - reduced -> 12-methyl-tetra-decanoyl-ACP + Nicotinamide adenine dinucleotide | cytosol | 1.3.1.9 | SEEN443_RS35445 | -
3OAS12M14: 12-methyl-tetra-decanoyl-ACPmalonyl-[acyl-carrier-protein] C-acyltransferase (decarboxylating) | 12-methyl-tetra-decanoyl-ACP + proton + Malonyl-[acyl-carrier protein] -> 14-methyl-3-oxo-hexa-decanoyl-ACP + acyl carrier protein + Carbon dioxide | cytosol | 2.3.1.41 | SEEN443_RS36880 and SEEN443_RS36860 | -
3OAR14M16: 14-methyl-3-oxo-hexa-decanoyl-ACPNADP+ oxidoreductase | 14-methyl-3-oxo-hexa-decanoyl-ACP + proton + Nicotinamide adenine dinucleotide phosphate - reduced <-> 14-methyl-3-hydroxy-hexa-decanoyl-ACP + Nicotinamide adenine dinucleotide phosphate | cytosol | 1.1.1.100 | SEEN443_RS36870 | -
3HAD14M16: 14-methyl-3-hydroxy-hexa-decanoyl-ACP hydro-lyase | 14-methyl-3-hydroxy-hexa-decanoyl-ACP -> 14-methyl-trans-hexa-dec-2-enoyl-ACP + Water | cytosol | 4.2.1.59 | - | -
EAR14M16x: 14-methyl-trans-hexa-dec-2-enoyl-ACPNAD+ oxidoreductase (A-specific) | 14-methyl-trans-hexa-dec-2-enoyl-ACP + proton + Nicotinamide adenine dinucleotide - reduced -> 14-methyl-hexa-decanoyl-ACP + Nicotinamide adenine dinucleotide | cytosol | 1.3.1.9 | SEEN443_RS35445 | -
EAR10M11x: 10-methyl-trans-undec-2-enoyl-ACPNAD+ oxidoreductase (A-specific) | 10-methyl-trans-undec-2-enoyl-ACP + proton + Nicotinamide adenine dinucleotide - reduced -> 10-methyl-undecanoyl-ACP + Nicotinamide adenine dinucleotide | cytosol | 1.3.1.9 | SEEN443_RS35445 | -
3OAS10M11: 10-methyl-undecanoyl-ACPmalonyl-[acyl-carrier-protein] C-acyltransferase (decarboxylating) | 10-methyl-undecanoyl-ACP + proton + Malonyl-[acyl-carrier protein] -> 12-methyl-3-oxo-tridecanoyl-ACP + acyl carrier protein + Carbon dioxide | cytosol | 2.3.1.41 | SEEN443_RS36880 and SEEN443_RS36860 | -
3OAR12M13: 12-methyl-3-oxo-tridecanoyl-ACPNADP+ oxidoreductase | 12-methyl-3-oxo-tridecanoyl-ACP + proton + Nicotinamide adenine dinucleotide phosphate - reduced <-> 12-methyl-3-hydroxy-tridecanoyl-ACP + Nicotinamide adenine dinucleotide phosphate | cytosol | 1.1.1.100 | SEEN443_RS36870 | -
EAR12M13x: 12-methyl-trans-tridec-2-enoyl-ACPNAD+ oxidoreductase (A-specific) | 12-methyl-trans-tridec-2-enoyl-ACP + proton + Nicotinamide adenine dinucleotide - reduced -> 12-methyl-tridecanoyl-ACP + Nicotinamide adenine dinucleotide | cytosol | 1.3.1.9 | SEEN443_RS35445 | -
3OAS12M13: 12-methyl-tridecanoyl-ACPmalonyl-[acyl-carrier-protein] C-acyltransferase (decarboxylating) | 12-methyl-tridecanoyl-ACP + proton + Malonyl-[acyl-carrier protein] -> 14-methyl-3-oxo-pentadecanoyl-ACP + acyl carrier protein + Carbon dioxide | cytosol | 2.3.1.41 | SEEN443_RS36860 and SEEN443_RS36880 | -
3OAR14M15: 14-methyl-3-oxo-pentadecanoyl-ACPNADP+ oxidoreductase | 14-methyl-3-oxo-pentadecanoyl-ACP + proton + Nicotinamide adenine dinucleotide phosphate - reduced <-> 14-methyl-3-hydroxy-pentadecanoyl-ACP + Nicotinamide adenine dinucleotide phosphate | cytosol | 1.1.1.100 | SEEN443_RS36870 | -
EAR14M15x: 14-methyl-trans-pentadec-2-enoyl-ACPNAD+ oxidoreductase (A-specific) | 14-methyl-trans-pentadec-2-enoyl-ACP + proton + Nicotinamide adenine dinucleotide - reduced -> 14-methyl-pentadecanoyl-ACP + Nicotinamide adenine dinucleotide | cytosol | 1.3.1.9 | SEEN443_RS35445 | -
EAR4M5x: 4-methyl-trans-pent-2-enoyl-ACPNAD+ oxidoreductase (A-specific) | 4-methyl-trans-pent-2-enoyl-ACP + proton + Nicotinamide adenine dinucleotide - reduced -> 4-methyl-pentanoyl-ACP + Nicotinamide adenine dinucleotide | cytosol | 1.3.1.9 | SEEN443_RS35445 | -
3OAS4M5: 4-methyl-pentanoyl-ACPmalonyl-[acyl-carrier-protein] C-acyltransferase (decarboxylating) | 4-methyl-pentanoyl-ACP + proton + Malonyl-[acyl-carrier protein] -> 6-methyl-3-oxo-heptanoyl-ACP + acyl carrier protein + Carbon dioxide | cytosol | 2.3.1.41 | SEEN443_RS36860 and SEEN443_RS36880 | -
3OAR6M7: 6-methyl-3-oxo-heptanoyl-ACPNADP+ oxidoreductase | 6-methyl-3-oxo-heptanoyl-ACP + proton + Nicotinamide adenine dinucleotide phosphate - reduced <-> 6-methyl-3-hydroxy-heptanoyl-ACP + Nicotinamide adenine dinucleotide phosphate | cytosol | 1.1.1.100 | SEEN443_RS36870 | -
EAR6M7x: 6-methyl-trans-hept-2-enoyl-ACPNAD+ oxidoreductase (A-specific) | 6-methyl-trans-hept-2-enoyl-ACP + proton + Nicotinamide adenine dinucleotide - reduced -> 6-methyl-heptanoyl-ACP + Nicotinamide adenine dinucleotide | cytosol | 1.3.1.9 | SEEN443_RS35445 | -
3OAS6M7: 6-methyl-heptanoyl-ACPmalonyl-[acyl-carrier-protein] C-acyltransferase (decarboxylating) | 6-methyl-heptanoyl-ACP + proton + Malonyl-[acyl-carrier protein] -> 8-methyl-3-oxo-nonanoyl-ACP + acyl carrier protein + Carbon dioxide | cytosol | 2.3.1.41 | SEEN443_RS36860 and SEEN443_RS36880 | -
3OAR8M9: 8-methyl-3-oxo-nonanoyl-ACPNADP+ oxidoreductase | 8-methyl-3-oxo-nonanoyl-ACP + proton + Nicotinamide adenine dinucleotide phosphate - reduced <-> 8-methyl-3-hydroxy-nonanoyl-ACP + Nicotinamide adenine dinucleotide phosphate | cytosol | 1.1.1.100 | SEEN443_RS36870 | -
EAR8M9x: 8-methyl-trans-non-2-enoyl-ACPNAD+ oxidoreductase (A-specific) | 8-methyl-trans-non-2-enoyl-ACP + proton + Nicotinamide adenine dinucleotide - reduced -> 8-methyl-nonanoyl-ACP + Nicotinamide adenine dinucleotide | cytosol | 1.3.1.9 | SEEN443_RS35445 | -
3OAS8M9: 8-methyl-nonanoyl-ACPmalonyl-[acyl-carrier-protein] C-acyltransferase (decarboxylating) | 8-methyl-nonanoyl-ACP + proton + Malonyl-[acyl-carrier protein] -> 10-methyl-3-oxo-undecanoyl-ACP + acyl carrier protein + Carbon dioxide | cytosol | 2.3.1.41 | SEEN443_RS36880 and SEEN443_RS36860 | -
3OAR10M11: 10-methyl-3-oxo-undecanoyl-ACPNADP+ oxidoreductase | 10-methyl-3-oxo-undecanoyl-ACP + proton + Nicotinamide adenine dinucleotide phosphate - reduced <-> 10-methyl-3-hydroxy-undecanoyl-ACP + Nicotinamide adenine dinucleotide phosphate | cytosol | 1.1.1.100 | SEEN443_RS36870 | -
ECOAH12: 3-hydroxyacyl-CoA dehydratase (3-hydroxyisobutyryl-CoA) | 2-Methylprop-2-enoyl-CoA + Water -> (S)-3-Hydroxyisobutyryl-CoA | cytosol | 4.2.1.17 | SEEN443_RS44530 or SEEN443_RS46400 | -
ECOAH9: 2-Methylprop-2-enoyl-CoA (2-Methylbut-2-enoyl-CoA) | 2-methylcrotonoyl-CoA(4-) + Water <-> (2S,3S)-3-hydroxy-2-methylbutanoyl-CoA(4-) | cytosol | 4.2.1.17 | SEEN443_RS46400 or SEEN443_RS44530 | -
HACD9: 3-hydroxyacyl-CoA dehydrogenase (2-Methylacetoacetyl-CoA) | (2S,3S)-3-hydroxy-2-methylbutanoyl-CoA(4-) + Nicotinamide adenine dinucleotide <-> 2-methylacetoacetyl-CoA(4-) + proton + Nicotinamide adenine dinucleotide - reduced | cytosol | 1.1.1.35 | (unknown gene and (SEEN443_RS46400 or SEEN443_RS44530)) or (SEEN443_RS44530 or SEEN443_RS46400) | -
FACOAL140i: Fatty-Acid- Coenzyme A Ligase (Tetradecanoate) | ATP + Coenzyme A + tetradecanoate (n-C14:0) -> AMP + Diphosphate + Tetradecanoyl-CoA (n-C14:0CoA) | cytosol | 6.2.1.3 | SEEN443_RS34865 or WP_000758418.1 | -
FACOAL160i: C160 Fatty Acid Activation | ATP + Coenzyme A + Hexadecanoate (n-C16:0) -> AMP + Palmitoyl-CoA (n-C16:0CoA) + Diphosphate | cytosol | 6.2.1.3 | SEEN443_RS34865 or WP_000758418.1 | -
FACOAL161: Fatty-Acid- Coenzyme A Ligase (Hexadecenoate) | ATP + Coenzyme A + Hexadecenoate (n-C16:1) <-> AMP + Hexadecenoyl-CoA (n-C16:1CoA) + Diphosphate | cytosol | - | WP_000758418.1 or SEEN443_RS34865 | -
FACOAL180i: C180 Fatty Acid Activation | ATP + Coenzyme A + octadecanoate (n-C18:0) -> AMP + Diphosphate + Stearoyl-CoA (n-C18:0CoA) | cytosol | 6.2.1.3 | WP_000758418.1 or SEEN443_RS34865 | -
FACOAL181i: C181 Fatty Acid Activation | ATP + Coenzyme A + octadecenoate (n-C18:1) -> AMP + Octadecenoyl-CoA (n-C18:1CoA) + Diphosphate | cytosol | 6.2.1.3 | WP_000758418.1 or SEEN443_RS34865 | -
FACOALAI15: fatty-acid--CoA ligase (ANTEISO15) | ATP + Coenzyme A + Fatty acid (Anteiso-C15:0) <-> fa4coa,Anteiso-C15:0 CoA Anteisopentadecanoyl-CoA + AMP + Diphosphate | cytosol | 6.2.1.3 | SEEN443_RS34865 or WP_000758418.1 | -
FACOALAI17: fatty-acid--CoA ligase (ANTEISO17) | ATP + Coenzyme A + Fatty acid (Anteiso-C17:0) <-> fa12coa,Anteiso-C17:0 CoA Anteisoheptadecanoyl-CoA + AMP + Diphosphate | cytosol | 6.2.1.3 | WP_000758418.1 or SEEN443_RS34865 | -
FACOALI14: fatty-acid--CoA ligase (ISO14) | ATP + Coenzyme A + Fatty acid (Iso-C14:0) <-> AMP + fa1coa,Iso-C14:0 CoA Isotetradecanoyl-CoA + Diphosphate | cytosol | 6.2.1.3 | SEEN443_RS34865 or WP_000758418.1 | -
FACOALI15: fatty-acid--CoA ligase (ISO15) | ATP + Coenzyme A + Fatty acid (Iso-C15:0) <-> AMP + fa3coa,Iso-C15:0 CoA Isopentadecanoyl-CoA + Diphosphate | cytosol | 6.2.1.3 | SEEN443_RS34865 or WP_000758418.1 | -
FACOALI16: fatty-acid--CoA ligase (ISO16) | ATP + Coenzyme A + Fatty acid (iso-C16:0) <-> AMP + fa6coa,Iso-C16:0 CoA Isohexadecanoyl-CoA + Diphosphate | cytosol | 6.2.1.3 | WP_000758418.1 or SEEN443_RS34865 | -
FACOALI17: fatty-acid--CoA ligase (ISO17) | ATP + Coenzyme A + Fatty acid (Iso-C17:0) <-> AMP + fa11coa, Iso-C17:0 CoA Isoheptadecanoyl-CoA + Diphosphate | cytosol | 6.2.1.3 | SEEN443_RS34865 or WP_000758418.1 | -
HACD1: 3-hydroxyacyl-CoA dehydrogenase (acetoacetyl-CoA) | Acetoacetyl-CoA + proton + Nicotinamide adenine dinucleotide - reduced <-> (S)-3-hydroxybutanoyl-CoA(4-) + Nicotinamide adenine dinucleotide | cytosol | 1.1.1.35 | (unknown gene and (SEEN443_RS44530 or SEEN443_RS46400)) or (SEEN443_RS46400 or SEEN443_RS44530) | -
ECOAH1: 3-hydroxyacyl-CoA dehydratase (3-hydroxybutanoyl-CoA) | (S)-3-hydroxybutanoyl-CoA(4-) <-> crotonoyl-CoA(4-) + Water | cytosol | 4.2.1.17 | SEEN443_RS46400 or SEEN443_RS44530 | -
HACD2: 3-hydroxyacyl-CoA dehydrogenase (3-oxohexanoyl-CoA) | 3-Oxohexanoyl-CoA + proton + Nicotinamide adenine dinucleotide - reduced <-> (S)-3-Hydroxyhexanoyl-CoA + Nicotinamide adenine dinucleotide | cytosol | 1.1.1.35 | (unknown gene and (SEEN443_RS46400 or SEEN443_RS44530)) or (SEEN443_RS44530 or SEEN443_RS46400) | -
HACD3: 3-hydroxyacyl-CoA dehydrogenase (3-oxooctanoyl-CoA) | 3-Oxooctanoyl-CoA + proton + Nicotinamide adenine dinucleotide - reduced <-> (S)-3-Hydroxyoctanoyl-CoA + Nicotinamide adenine dinucleotide | cytosol | 1.1.1.35 | ((SEEN443_RS46400 or SEEN443_RS44530) and unknown gene) or (SEEN443_RS44530 or SEEN443_RS46400) | -
ECOAH3: 3-hydroxyacyl-CoA dehydratase (3-hydroxyoctanoyl-CoA) | (S)-3-Hydroxyoctanoyl-CoA <-> Water + trans-Oct-2-enoyl-CoA | cytosol | 4.2.1.17 | SEEN443_RS44530 or SEEN443_RS46400 | -
HACD4: 3-hydroxyacyl-CoA dehydrogenase (3-oxodecanoyl-CoA) | 3-Oxodecanoyl-CoA + proton + Nicotinamide adenine dinucleotide - reduced <-> (S)-3-Hydroxydecanoyl-CoA + Nicotinamide adenine dinucleotide | cytosol | 1.1.1.35 | ((SEEN443_RS46400 or SEEN443_RS44530) and unknown gene) or (SEEN443_RS46400 or SEEN443_RS44530) | -
ECOAH4: 3-hydroxyacyl-CoA dehydratase (3-hydroxydecanoyl-CoA) | (S)-3-Hydroxydecanoyl-CoA <-> trans-Dec-2-enoyl-CoA + Water | cytosol | 4.2.1.17 | SEEN443_RS44530 or SEEN443_RS46400 | -
HACD5: 3-hydroxyacyl-CoA dehydrogenase (3-oxododecanoyl-CoA) | 3-Oxododecanoyl-CoA + proton + Nicotinamide adenine dinucleotide - reduced <-> (S)-3-Hydroxydodecanoyl-CoA + Nicotinamide adenine dinucleotide | cytosol | 1.1.1.35 | (unknown gene and (SEEN443_RS44530 or SEEN443_RS46400)) or (SEEN443_RS44530 or SEEN443_RS46400) | -
ECOAH5: 3-hydroxyacyl-CoA dehydratase (3-hydroxydodecanoyl-CoA) | (S)-3-Hydroxydodecanoyl-CoA <-> trans-Dodec-2-enoyl-CoA + Water | cytosol | 4.2.1.17 | SEEN443_RS46400 or SEEN443_RS44530 | -
HACD6: 3-hydroxyacyl-CoA dehydrogenase (3-oxotetradecanoyl-CoA) | 3-Oxotetradecanoyl-CoA + proton + Nicotinamide adenine dinucleotide - reduced <-> (S)-3-Hydroxytetradecanoyl-CoA + Nicotinamide adenine dinucleotide | cytosol | 1.1.1.35 | ((SEEN443_RS46400 or SEEN443_RS44530) and unknown gene) or (SEEN443_RS44530 or SEEN443_RS46400) | -
ECOAH6: 3-hydroxyacyl-CoA dehydratase (3-hydroxytetradecanoyl-CoA) | (S)-3-Hydroxytetradecanoyl-CoA <-> Water + trans-Tetradec-2-enoyl-CoA | cytosol | 4.2.1.17 | SEEN443_RS44530 or SEEN443_RS46400 | -
HACD7: 3-hydroxyacyl-CoA dehydrogenase (3-oxohexadecanoyl-CoA) | 3-oxopalmitoyl-CoA(4-) + proton + Nicotinamide adenine dinucleotide - reduced <-> (S)-3-Hydroxyhexadecanoyl-CoA + Nicotinamide adenine dinucleotide | cytosol | 1.1.1.35 | (unknown gene and (SEEN443_RS46400 or SEEN443_RS44530)) or (SEEN443_RS46400 or SEEN443_RS44530) | -
ECOAH7: 3-hydroxyacyl-CoA dehydratase (3-hydroxyhexadecanoyl-CoA) | (S)-3-Hydroxyhexadecanoyl-CoA <-> Water + trans-Hexadec-2-enoyl-CoA | cytosol | 4.2.1.17 | SEEN443_RS44530 or SEEN443_RS46400 | -
HADPCOADH3: 3-hydroxyadipyl-CoA dehydrogenase (NADH) | (3S)-3-Hydroxyadipyl-CoA + Nicotinamide adenine dinucleotide -> proton + Nicotinamide adenine dinucleotide - reduced + 3-Oxoadipyl-CoA | cytosol | 1.1.1.35 | (unknown gene and (SEEN443_RS44530 or SEEN443_RS46400)) or (SEEN443_RS44530 or SEEN443_RS46400) | -
KAS14: beta-ketoacyl-ACP synthase | Acetyl-ACP + proton + Malonyl-[acyl-carrier protein] -> acyl carrier protein + Acetoacetyl-ACP + Carbon dioxide | cytosol | 2.3.1.41 | (SEEN443_RS36880 and SEEN443_RS36860) or SEEN443_RS44580 | -
3OAR40: 3-oxoacyl-[acyl-carrier-protein] reductase (n-C4:0) | Acetoacetyl-ACP + proton + Nicotinamide adenine dinucleotide phosphate - reduced <-> (3R)-3-Hydroxyacyl-[acyl-carrier protein] + Nicotinamide adenine dinucleotide phosphate | cytosol | 1.1.1.100 | SEEN443_RS36870 | -
3HAD40: 3-hydroxyacyl-[acyl-carrier-protein] dehydratase (n-C4:0) | (3R)-3-Hydroxyacyl-[acyl-carrier protein] -> But-2-enoyl-[acyl-carrier protein] + Water | cytosol | 4.2.1.59 | - | -
EAR40x: enoyl-[acyl-carrier-protein] reductase (NADH) (n-C4:0) | But-2-enoyl-[acyl-carrier protein] + proton + Nicotinamide adenine dinucleotide - reduced -> Butyryl-ACP (n-C4:0ACP) + Nicotinamide adenine dinucleotide | cytosol | 1.3.1.9 | SEEN443_RS35445 | -
3OAS60: 3-oxoacyl-[acyl-carrier-protein] synthase (n-C6:0) | Butyryl-ACP (n-C4:0ACP) + proton + Malonyl-[acyl-carrier protein] -> 3-Oxohexanoyl-[acyl-carrier protein] + acyl carrier protein + Carbon dioxide | cytosol | 2.3.1.41 | (SEEN443_RS36860 and SEEN443_RS36880) or SEEN443_RS44580 | -
3OAR60: 3-oxoacyl-[acyl-carrier-protein] reductase (n-C6:0) | 3-Oxohexanoyl-[acyl-carrier protein] + proton + Nicotinamide adenine dinucleotide phosphate - reduced <-> (R)-3-Hydroxyhexanoyl-[acyl-carrier protein] + Nicotinamide adenine dinucleotide phosphate | cytosol | 1.1.1.100 | SEEN443_RS36870 | -
3HAD60: 3-hydroxyacyl-[acyl-carrier-protein] dehydratase (n-C6:0) | (R)-3-Hydroxyhexanoyl-[acyl-carrier protein] -> Water + trans-Hex-2-enoyl-[acyl-carrier protein] | cytosol | 4.2.1.59 | - | -
EAR60x: enoyl-[acyl-carrier-protein] reductase (NADH) (n-C6:0) | proton + Nicotinamide adenine dinucleotide - reduced + trans-Hex-2-enoyl-[acyl-carrier protein] -> Hexanoyl-ACP (n-C6:0ACP) + Nicotinamide adenine dinucleotide | cytosol | 1.3.1.9 | SEEN443_RS35445 | -
3OAS80: 3-oxoacyl-[acyl-carrier-protein] synthase (n-C8:0) | proton + Hexanoyl-ACP (n-C6:0ACP) + Malonyl-[acyl-carrier protein] -> 3-Oxooctanoyl-[acyl-carrier protein] + acyl carrier protein + Carbon dioxide | cytosol | 2.3.1.41 | (SEEN443_RS36860 and SEEN443_RS36880) or SEEN443_RS44580 | -
3OAR80: 3-oxoacyl-[acyl-carrier-protein] reductase (n-C8:0) | 3-Oxooctanoyl-[acyl-carrier protein] + proton + Nicotinamide adenine dinucleotide phosphate - reduced <-> (R)-3-Hydroxyoctanoyl-[acyl-carrier protein] + Nicotinamide adenine dinucleotide phosphate | cytosol | 1.1.1.100 | SEEN443_RS36870 | -
3HAD80: 3-hydroxyacyl-[acyl-carrier-protein] dehydratase (n-C8:0) | (R)-3-Hydroxyoctanoyl-[acyl-carrier protein] -> Water + trans-Oct-2-enoyl-[acyl-carrier protein] | cytosol | 4.2.1.59 | - | -
EAR80x: enoyl-[acyl-carrier-protein] reductase (NADH) (n-C8:0) | proton + Nicotinamide adenine dinucleotide - reduced + trans-Oct-2-enoyl-[acyl-carrier protein] -> Nicotinamide adenine dinucleotide + Octanoyl-ACP (n-C8:0ACP) | cytosol | 1.3.1.9 | SEEN443_RS35445 | -
3OAS100: 3-oxoacyl-[acyl-carrier-protein] synthase (n-C10:0) | proton + Malonyl-[acyl-carrier protein] + Octanoyl-ACP (n-C8:0ACP) -> 3-Oxodecanoyl-[acyl-carrier protein] + acyl carrier protein + Carbon dioxide | cytosol | 2.3.1.41 | (SEEN443_RS36880 and SEEN443_RS36860) or SEEN443_RS44580 | -
3OAR100: 3-oxoacyl-[acyl-carrier-protein] reductase (n-C10:0) | 3-Oxodecanoyl-[acyl-carrier protein] + proton + Nicotinamide adenine dinucleotide phosphate - reduced <-> (R)-3-Hydroxydecanoyl-[acyl-carrier protein] + Nicotinamide adenine dinucleotide phosphate | cytosol | 1.1.1.100 | SEEN443_RS36870 | -
3HAD100: 3-hydroxyacyl-[acyl-carrier-protein] dehydratase (n-C10:0) | (R)-3-Hydroxydecanoyl-[acyl-carrier protein] -> Water + trans-Dec-2-enoyl-[acyl-carrier protein] | cytosol | 4.2.1.59 | - | -
EAR100x: enoyl-[acyl-carrier-protein] reductase (NADH) (n-C10:0) | proton + Nicotinamide adenine dinucleotide - reduced + trans-Dec-2-enoyl-[acyl-carrier protein] -> Decanoyl-ACP (n-C10:0ACP) + Nicotinamide adenine dinucleotide | cytosol | 1.3.1.9 | SEEN443_RS35445 | -
3OAS120: 3-oxoacyl-[acyl-carrier-protein] synthase (n-C12:0) | Decanoyl-ACP (n-C10:0ACP) + proton + Malonyl-[acyl-carrier protein] -> 3-Oxododecanoyl-[acyl-carrier protein] + acyl carrier protein + Carbon dioxide | cytosol | 2.3.1.41 | (SEEN443_RS36860 and SEEN443_RS36880) or SEEN443_RS44580 | -
3OAR120: 3-oxoacyl-[acyl-carrier-protein] reductase (n-C12:0) | 3-Oxododecanoyl-[acyl-carrier protein] + proton + Nicotinamide adenine dinucleotide phosphate - reduced <-> (R)-3-Hydroxydodecanoyl-[acyl-carrier protein] + Nicotinamide adenine dinucleotide phosphate | cytosol | 1.1.1.100 | SEEN443_RS36870 | -
3HAD120: 3-hydroxyacyl-[acyl-carrier-protein] dehydratase (n-C12:0) | (R)-3-Hydroxydodecanoyl-[acyl-carrier protein] -> Water + trans-Dodec-2-enoyl-[acyl-carrier protein] | cytosol | 4.2.1.59 | - | -
EAR120x: enoyl-[acyl-carrier-protein] reductase (NADH) (n-C12:0) | proton + Nicotinamide adenine dinucleotide - reduced + trans-Dodec-2-enoyl-[acyl-carrier protein] -> Dodecanoyl-ACP (n-C12:0ACP) + Nicotinamide adenine dinucleotide | cytosol | 1.3.1.9 | SEEN443_RS35445 | -
3OAS140: 3-oxoacyl-[acyl-carrier-protein] synthase (n-C14:0) | Dodecanoyl-ACP (n-C12:0ACP) + proton + Malonyl-[acyl-carrier protein] -> 3-Oxotetradecanoyl-[acyl-carrier protein] + acyl carrier protein + Carbon dioxide | cytosol | 2.3.1.41 | (SEEN443_RS36860 and SEEN443_RS36880) or SEEN443_RS44580 | -
3OAR140: 3-oxoacyl-[acyl-carrier-protein] reductase (n-C14:0) | 3-Oxotetradecanoyl-[acyl-carrier protein] + proton + Nicotinamide adenine dinucleotide phosphate - reduced <-> (R)-3-Hydroxytetradecanoyl-[acyl-carrier protein] + Nicotinamide adenine dinucleotide phosphate | cytosol | 1.1.1.100 | SEEN443_RS36870 | -
3HAD140: 3-hydroxyacyl-[acyl-carrier-protein] dehydratase (n-C14:0) | (R)-3-Hydroxytetradecanoyl-[acyl-carrier protein] -> Water + trans-Tetradec-2-enoyl-[acyl-carrier protein] | cytosol | 4.2.1.59 | - | -
EAR140x: enoyl-[acyl-carrier-protein] reductase (NADH) (n-C14:0) | proton + Nicotinamide adenine dinucleotide - reduced + trans-Tetradec-2-enoyl-[acyl-carrier protein] -> Myristoyl-ACP (n-C14:0ACP) + Nicotinamide adenine dinucleotide | cytosol | 1.3.1.9 | SEEN443_RS35445 | -
3OAS160: 3-oxoacyl-[acyl-carrier-protein] synthase (n-C16:0) | proton + Malonyl-[acyl-carrier protein] + Myristoyl-ACP (n-C14:0ACP) -> 3-Oxohexadecanoyl-[acyl-carrier protein] + acyl carrier protein + Carbon dioxide | cytosol | 2.3.1.41 | (SEEN443_RS36880 and SEEN443_RS36860) or SEEN443_RS44580 | -
3OAR160: 3-oxoacyl-[acyl-carrier-protein] reductase (n-C16:0) | 3-Oxohexadecanoyl-[acyl-carrier protein] + proton + Nicotinamide adenine dinucleotide phosphate - reduced <-> R-3-hydroxypalmitoyl-[acyl-carrier protein] + Nicotinamide adenine dinucleotide phosphate | cytosol | 1.1.1.100 | SEEN443_RS36870 | -
3HAD160: 3-hydroxyacyl-[acyl-carrier-protein] dehydratase (n-C16:0) | R-3-hydroxypalmitoyl-[acyl-carrier protein] -> Water + trans-Hexadec-2-enoyl-[acyl-carrier protein] | cytosol | 4.2.1.59 | - | -
EAR160x: enoyl-[acyl-carrier-protein] reductase (NADH) (n-C16:0) | proton + Nicotinamide adenine dinucleotide - reduced + trans-Hexadec-2-enoyl-[acyl-carrier protein] -> Nicotinamide adenine dinucleotide + Palmitoyl-ACP (n-C16:0ACP) | cytosol | 1.3.1.9 | SEEN443_RS35445 | -
3OAS180: 3-oxoacyl-[acyl-carrier-protein] synthase (n-C18:0) | proton + Malonyl-[acyl-carrier protein] + Palmitoyl-ACP (n-C16:0ACP) -> 3-Oxooctadecanoyl-[acyl-carrier protein] + acyl carrier protein + Carbon dioxide | cytosol | 2.3.1.41 | SEEN443_RS36880 and SEEN443_RS36860 | -
3OAR180: 3-oxoacyl-[acyl-carrier-protein] reductase (n-C18:0) | 3-Oxooctadecanoyl-[acyl-carrier protein] + proton + Nicotinamide adenine dinucleotide phosphate - reduced <-> (R)-3-Hydroxyoctadecanoyl-[acyl-carrier protein] + Nicotinamide adenine dinucleotide phosphate | cytosol | 1.1.1.100 | SEEN443_RS36870 | -
3HAD180: 3-hydroxyacyl-[acyl-carrier-protein] dehydratase (n-C18:0) | (R)-3-Hydroxyoctadecanoyl-[acyl-carrier protein] -> Water + trans-octadec-2-enoyl-[acyl-carrier protein] | cytosol | 4.2.1.59 | - | -
EAR180x: enoyl-[acyl-carrier-protein] reductase (NADH) (n-C18:0) | proton + Nicotinamide adenine dinucleotide - reduced + trans-octadec-2-enoyl-[acyl-carrier protein] -> Nicotinamide adenine dinucleotide + Octadecanoyl-ACP (n-C18:0ACP) | cytosol | 1.3.1.9 | SEEN443_RS35445 | -
RE0578C: Palmitoyl Coenzyme A Hydrolase | docosanoylcoa + Water <-> Coenzyme A + Behenic acid + proton | cytosol | - | WP_000425488.1 or SEEN443_RS33005 | -
RE0579C: Palmitoyl Coenzyme A Hydrolase | Water + tetracosanoyl-CoA (n-C24:0CoA) <-> Coenzyme A + proton + lignocerate | cytosol | 3.1.2.2 | WP_000425488.1 or SEEN443_RS33005 | -
RE3237C: RE3237 | Water + nervonyl coenzyme A <-> Coenzyme A + proton + nervonate | cytosol | - | SEEN443_RS33005 or WP_000425488.1 | -
RE3238C: RE3238 | 11-cis-eicosenoyl-CoA + Water <-> Eicosenoic acid + Coenzyme A + proton | cytosol | - | WP_000425488.1 or SEEN443_RS33005 | -
RE3239C: RE3239 | cis-13-docosenoyl-CoA + Water <-> Coenzyme A + docosenoic acid (C22:1) + proton | cytosol | - | WP_000425488.1 or SEEN443_RS33005 | -

Genes: SEEN443_RS36870, SEEN443_RS36880, SEEN443_RS36860, SEEN443_RS44580, SEEN443_RS35445, SEEN443_RS46400, SEEN443_RS44530, SEEN443_RS34865, WP_000758418.1, WP_000425488.1, SEEN443_RS33005